One subsystem of AGORA2 Bacillus cereus VD021, a genome-scale metabolic model of Bacillus cereus VD021, version 2.01: 127 reactions and 36 genes.

1. 2-methylpropionyl-ACPmalonyl-[acyl-carrier-protein] C-acyltransferase (decarboxylating), EC 2.3.1.41
   2-methylpropionyl-ACP,isobutyryl-ACP + H+ + Malonyl-[acyl-carrier protein] -> 4-methyl-3-oxo-pentanoyl-ACP + acyl carrier protein + CO2  (cytosol)
   Genes: IIC_RS11660 and IIC_RS11665

2. 4-methyl-3-oxo-pentanoyl-ACPNADP+ oxidoreductase, EC 1.1.1.100
   4-methyl-3-oxo-pentanoyl-ACP + H+ + NADPH <-> 4-methyl-3-hydroxy-pentanoyl-ACP + NADP+  (cytosol)
   Genes: IIC_RS28635 or IIC_RS29830 or IIC_RS04670 or IIC_RS03040 or IIC_RS17080 or IIC_RS02200 or IIC_RS15825 or IIC_RS26070

3. 3-methylbutanoyl-ACPmalonyl-[acyl-carrier-protein] C-acyltransferase (decarboxylating), EC 2.3.1.41
   3-methylbutanoyl-ACP,isovaleryl-ACP + H+ + Malonyl-[acyl-carrier protein] -> 5-methyl-3-oxo-hexanoyl-ACP + acyl carrier protein + CO2  (cytosol)
   Genes: IIC_RS11660 and IIC_RS11665

4. 5-methyl-3-oxo-hexanoyl-ACPNADP+ oxidoreductase, EC 1.1.1.100
   5-methyl-3-oxo-hexanoyl-ACP + H+ + NADPH <-> 5-methyl-3-hydroxy-hexanoyl-ACP + NADP+  (cytosol)
   Genes: IIC_RS26070 or IIC_RS17080 or IIC_RS04670 or IIC_RS03040 or IIC_RS29830 or IIC_RS28635 or IIC_RS02200 or IIC_RS15825

5. 5-methyl-3-hydroxy-hexanoyl-ACP hydro-lyase, EC 4.2.1.59
   5-methyl-3-hydroxy-hexanoyl-ACP -> 5-methyl-trans-hex-2-enoyl-ACP + H2O  (cytosol)

6. 5-methyl-trans-hex-2-enoyl-ACPNAD+ oxidoreductase (A-specific), EC 1.3.1.9
   5-methyl-trans-hex-2-enoyl-ACP + H+ + NADH -> 5-methyl-hexanoyl-ACP + NAD+  (cytosol)
   Genes: IIC_RS11450

7. 5-methyl-hexanoyl-ACPmalonyl-[acyl-carrier-protein] C-acyltransferase (decarboxylating), EC 2.3.1.41
   5-methyl-hexanoyl-ACP + H+ + Malonyl-[acyl-carrier protein] -> 7-methyl-3-oxo-octanoyl-ACP + acyl carrier protein + CO2  (cytosol)
   Genes: IIC_RS11660 and IIC_RS11665

8. 7-methyl-3-oxo-octanoyl-ACPNADP+ oxidoreductase, EC 1.1.1.100
   7-methyl-3-oxo-octanoyl-ACP + H+ + NADPH <-> 7-methyl-3-hydroxy-octanoyl-ACP + NADP+  (cytosol)
   Genes: IIC_RS02200 or IIC_RS15825 or IIC_RS03040 or IIC_RS04670 or IIC_RS17080 or IIC_RS28635 or IIC_RS29830 or IIC_RS26070

9. 7-methyl-3-hydroxy-octanoyl-ACP hydro-lyase, EC 4.2.1.59
   7-methyl-3-hydroxy-octanoyl-ACP -> 7-methyl-trans-oct-2-enoyl-ACP + H2O  (cytosol)

10. 7-methyl-trans-oct-2-enoyl-ACPNAD+ oxidoreductase (A-specific), EC 1.3.1.9
   7-methyl-trans-oct-2-enoyl-ACP + H+ + NADH -> 7-methyl-octanoyl-ACP + NAD+  (cytosol)
   Genes: IIC_RS11450

11. 7-methyl-octanoyl-ACPmalonyl-[acyl-carrier-protein] C-acyltransferase (decarboxylating), EC 2.3.1.41
   7-methyl-octanoyl-ACP + H+ + Malonyl-[acyl-carrier protein] -> 9-methyl-3-oxo-decanoyl-ACP + acyl carrier protein + CO2  (cytosol)
   Genes: IIC_RS11665 and IIC_RS11660

12. 9-methyl-3-oxo-decanoyl-ACPNADP+ oxidoreductase, EC 1.1.1.100
   9-methyl-3-oxo-decanoyl-ACP + H+ + NADPH <-> 9-methyl-3-hydroxy-decanoyl-ACP + NADP+  (cytosol)
   Genes: IIC_RS02200 or IIC_RS15825 or IIC_RS17080 or IIC_RS04670 or IIC_RS03040 or IIC_RS29830 or IIC_RS28635 or IIC_RS26070

13. 9-methyl-3-hydroxy-decanoyl-ACP hydro-lyase, EC 4.2.1.59
   9-methyl-3-hydroxy-decanoyl-ACP -> 9-methyl-trans-dec-2-enoyl-ACP + H2O  (cytosol)

14. 9-methyl-trans-dec-2-enoyl-ACPNAD+ oxidoreductase (A-specific), EC 1.3.1.9
   9-methyl-trans-dec-2-enoyl-ACP + H+ + NADH -> 9-methyl-decanoyl-ACP + NAD+  (cytosol)
   Genes: IIC_RS11450

15. 9-methyl-decanoyl-ACPmalonyl-[acyl-carrier-protein] C-acyltransferase (decarboxylating), EC 2.3.1.41
   9-methyl-decanoyl-ACP + H+ + Malonyl-[acyl-carrier protein] -> 11-methyl-3-oxo-dodecanoyl-ACP + acyl carrier protein + CO2  (cytosol)
   Genes: IIC_RS11660 and IIC_RS11665

16. 11-methyl-3-oxo-dodecanoyl-ACPNADP+ oxidoreductase, EC 1.1.1.100
   11-methyl-3-oxo-dodecanoyl-ACP + H+ + NADPH <-> 11-methyl-3-hydroxy-dodecanoyl-ACP + NADP+  (cytosol)
   Genes: IIC_RS26070 or IIC_RS15825 or IIC_RS02200 or IIC_RS17080 or IIC_RS03040 or IIC_RS04670 or IIC_RS29830 or IIC_RS28635

17. 11-methyl-3-hydroxy-dodecanoyl-ACP hydro-lyase, EC 4.2.1.59
   11-methyl-3-hydroxy-dodecanoyl-ACP -> 11-methyl-trans-dodec-2-enoyl-ACP + H2O  (cytosol)

18. 11-methyl-trans-dodec-2-enoyl-ACPNAD+ oxidoreductase (A-specific), EC 1.3.1.9
   11-methyl-trans-dodec-2-enoyl-ACP + H+ + NADH -> 11-methyl-dodecanoyl-ACP + NAD+  (cytosol)
   Genes: IIC_RS11450

19. 11-methyl-dodecanoyl-ACPmalonyl-[acyl-carrier-protein] C-acyltransferase (decarboxylating), EC 2.3.1.41
   11-methyl-dodecanoyl-ACP + H+ + Malonyl-[acyl-carrier protein] -> 13-methyl-3-oxo-tetra-decanoyl-ACP + acyl carrier protein + CO2  (cytosol)
   Genes: IIC_RS11665 and IIC_RS11660

20. 13-methyl-3-oxo-tetra-decanoyl-ACPNADP+ oxidoreductase, EC 1.1.1.100
   13-methyl-3-oxo-tetra-decanoyl-ACP + H+ + NADPH <-> 13-methyl-3-hydroxy-tetra-decanoyl-ACP + NADP+  (cytosol)
   Genes: IIC_RS26070 or IIC_RS15825 or IIC_RS02200 or IIC_RS28635 or IIC_RS29830 or IIC_RS03040 or IIC_RS04670 or IIC_RS17080

21. 13-methyl-3-hydroxy-tetra-decanoyl-ACP hydro-lyase, EC 4.2.1.59
   13-methyl-3-hydroxy-tetra-decanoyl-ACP -> 13-methyl-trans-tetra-dec-2-enoyl-ACP + H2O  (cytosol)

22. 13-methyl-trans-tetra-dec-2-enoyl-ACPNAD+ oxidoreductase (A-specific), EC 1.3.1.9
   13-methyl-trans-tetra-dec-2-enoyl-ACP + H+ + NADH -> 13-methyl-tetra-decanoyl-ACP + NAD+  (cytosol)
   Genes: IIC_RS11450

23. 13-methyl-tetra-decanoyl-ACPmalonyl-[acyl-carrier-protein] C-acyltransferase (decarboxylating), EC 2.3.1.41
   13-methyl-tetra-decanoyl-ACP + H+ + Malonyl-[acyl-carrier protein] -> 15-methyl-3-oxo-hexa-decanoyl-ACP + acyl carrier protein + CO2  (cytosol)
   Genes: IIC_RS11660 and IIC_RS11665

24. 15-methyl-3-oxo-hexa-decanoyl-ACPNADP+ oxidoreductase, EC 1.1.1.100
   15-methyl-3-oxo-hexa-decanoyl-ACP + H+ + NADPH <-> 15-methyl-3-hydroxy-hexa-decanoyl-ACP + NADP+  (cytosol)
   Genes: IIC_RS28635 or IIC_RS29830 or IIC_RS03040 or IIC_RS04670 or IIC_RS17080 or IIC_RS15825 or IIC_RS02200 or IIC_RS26070

25. 15-methyl-3-hydroxy-hexa-decanoyl-ACP hydro-lyase, EC 4.2.1.59
   15-methyl-3-hydroxy-hexa-decanoyl-ACP -> 15-methyl-trans-hexa-dec-2-enoyl-ACP + H2O  (cytosol)

26. 15-methyl-trans-hexa-dec-2-enoyl-ACPNAD+ oxidoreductase (A-specific), EC 1.3.1.9
   15-methyl-trans-hexa-dec-2-enoyl-ACP + H+ + NADH -> 15-methyl-hexa-decanoyl-ACP + NAD+  (cytosol)
   Genes: IIC_RS11450

27. 4-methyl-3-oxo-hexanoyl-ACPmalonyl-[acyl-carrier-protein] C-acyltransferase (decarboxylating), EC 2.3.1.41
   2-methylbutanoyl-ACP,2-methylbutyryl-ACP + H+ + Malonyl-[acyl-carrier protein] -> 4-methyl-3-oxo-hexanoyl-ACP + acyl carrier protein + CO2  (cytosol)
   Genes: IIC_RS11665 and IIC_RS11660

28. 4-methyl-3-oxo-hexanoyl-ACPNADP+ oxidoreductase, EC 1.1.1.100
   4-methyl-3-oxo-hexanoyl-ACP + H+ + NADPH <-> 4-methyl-3-hydroxy-hexanoyl-ACP + NADP+  (cytosol)
   Genes: IIC_RS15825 or IIC_RS02200 or IIC_RS29830 or IIC_RS28635 or IIC_RS17080 or IIC_RS04670 or IIC_RS03040 or IIC_RS26070

29. 4-methyl-3-hydroxy-hexanoyl-ACP hydro-lyase, EC 4.2.1.59
   4-methyl-3-hydroxy-hexanoyl-ACP -> 4-methyl-trans-hex-2-enoyl-ACP + H2O  (cytosol)

30. 4-methyl-trans-hex-2-enoyl-ACPNAD+ oxidoreductase (A-specific), EC 1.3.1.9
   4-methyl-trans-hex-2-enoyl-ACP + H+ + NADH -> 4-methyl-hexanoyl-ACP + NAD+  (cytosol)
   Genes: IIC_RS11450

31. 4-methyl-hexanoyl-ACPmalonyl-[acyl-carrier-protein] C-acyltransferase (decarboxylating), EC 2.3.1.41
   4-methyl-hexanoyl-ACP + H+ + Malonyl-[acyl-carrier protein] -> 6-methyl-3-oxo-octanoyl-ACP + acyl carrier protein + CO2  (cytosol)
   Genes: IIC_RS11665 and IIC_RS11660

32. 6-methyl-3-oxo-octanoyl-ACPNADP+ oxidoreductase, EC 1.1.1.100
   6-methyl-3-oxo-octanoyl-ACP + H+ + NADPH <-> 6-methyl-3-hydroxy-octanoyl-ACP + NADP+  (cytosol)
   Genes: IIC_RS26070 or IIC_RS17080 or IIC_RS04670 or IIC_RS03040 or IIC_RS29830 or IIC_RS28635 or IIC_RS02200 or IIC_RS15825

33. 6-methyl-3-hydroxy-octanoyl-ACP hydro-lyase, EC 4.2.1.59
   6-methyl-3-hydroxy-octanoyl-ACP -> 6-methyl-trans-oct-2-enoyl-ACP + H2O  (cytosol)

34. 6-methyl-trans-oct-2-enoyl-ACPNAD+ oxidoreductase (A-specific), EC 1.3.1.9
   6-methyl-trans-oct-2-enoyl-ACP + H+ + NADH -> 6-methyl-octanoyl-ACP + NAD+  (cytosol)
   Genes: IIC_RS11450

35. 6-methyl-octanoyl-ACPmalonyl-[acyl-carrier-protein] C-acyltransferase (decarboxylating), EC 2.3.1.41
   6-methyl-octanoyl-ACP + H+ + Malonyl-[acyl-carrier protein] -> 8-methyl-3-oxo-decanoyl-ACP + acyl carrier protein + CO2  (cytosol)
   Genes: IIC_RS11660 and IIC_RS11665

36. 8-methyl-3-oxo-decanoyl-ACPNADP+ oxidoreductase, EC 1.1.1.100
   8-methyl-3-oxo-decanoyl-ACP + H+ + NADPH <-> 8-methyl-3-hydroxy-decanoyl-ACP + NADP+  (cytosol)
   Genes: IIC_RS26070 or IIC_RS02200 or IIC_RS15825 or IIC_RS04670 or IIC_RS03040 or IIC_RS17080 or IIC_RS28635 or IIC_RS29830

37. 8-methyl-3-hydroxy-decanoyl-ACP hydro-lyase, EC 4.2.1.59
   8-methyl-3-hydroxy-decanoyl-ACP -> 8-methyl-trans-dec-2-enoyl-ACP + H2O  (cytosol)

38. 8-methyl-trans-dec-2-enoyl-ACPNAD+ oxidoreductase (A-specific), EC 1.3.1.9
   8-methyl-trans-dec-2-enoyl-ACP + H+ + NADH -> 8-methyl-decanoyl-ACP + NAD+  (cytosol)
   Genes: IIC_RS11450

39. 8-methyl-decanoyl-ACPmalonyl-[acyl-carrier-protein] C-acyltransferase (decarboxylating), EC 2.3.1.41
   8-methyl-decanoyl-ACP + H+ + Malonyl-[acyl-carrier protein] -> 10-methyl-3-oxo-dodecanoyl-ACP + acyl carrier protein + CO2  (cytosol)
   Genes: IIC_RS11660 and IIC_RS11665

40. 10-methyl-3-oxo-dodecanoyl-ACPNADP+ oxidoreductase, EC 1.1.1.100
   10-methyl-3-oxo-dodecanoyl-ACP + H+ + NADPH <-> 10-methyl-3-hydroxy-dodecanoyl-ACP + NADP+  (cytosol)
   Genes: IIC_RS26070 or IIC_RS04670 or IIC_RS03040 or IIC_RS17080 or IIC_RS28635 or IIC_RS29830 or IIC_RS15825 or IIC_RS02200

41. 10-methyl-3-hydroxy-dodecanoyl-ACP hydro-lyase, EC 4.2.1.59
   10-methyl-3-hydroxy-dodecanoyl-ACP -> 10-methyl-trans-dodec-2-enoyl-ACP + H2O  (cytosol)

42. 10-methyl-trans-dodec-2-enoyl-ACPNAD+ oxidoreductase (A-specific), EC 1.3.1.9
   10-methyl-trans-dodec-2-enoyl-ACP + H+ + NADH -> 10-methyl-dodecanoyl-ACP + NAD+  (cytosol)
   Genes: IIC_RS11450

43. 10-methyl-dodecanoyl-ACPmalonyl-[acyl-carrier-protein] C-acyltransferase (decarboxylating), EC 2.3.1.41
   10-methyl-dodecanoyl-ACP + H+ + Malonyl-[acyl-carrier protein] -> 12-methyl-3-oxo-tetra-decanoyl-ACP + acyl carrier protein + CO2  (cytosol)
   Genes: IIC_RS11665 and IIC_RS11660

44. 12-methyl-3-oxo-tetra-decanoyl-ACPNADP+ oxidoreductase, EC 1.1.1.100
   12-methyl-3-oxo-tetra-decanoyl-ACP + H+ + NADPH <-> 12-methyl-3-hydroxy-tetra-decanoyl-ACP + NADP+  (cytosol)
   Genes: IIC_RS28635 or IIC_RS29830 or IIC_RS04670 or IIC_RS03040 or IIC_RS17080 or IIC_RS02200 or IIC_RS15825 or IIC_RS26070

45. 12-methyl-3-hydroxy-tetra-decanoyl-ACP hydro-lyase, EC 4.2.1.59
   12-methyl-3-hydroxy-tetra-decanoyl-ACP -> 12-methyl-trans-tetra-dec-2-enoyl-ACP + H2O  (cytosol)

46. 12-methyl-trans-tetra-dec-2-enoyl-ACPNAD+ oxidoreductase (A-specific), EC 1.3.1.9
   12-methyl-trans-tetra-dec-2-enoyl-ACP + H+ + NADH -> 12-methyl-tetra-decanoyl-ACP + NAD+  (cytosol)
   Genes: IIC_RS11450

47. 12-methyl-tetra-decanoyl-ACPmalonyl-[acyl-carrier-protein] C-acyltransferase (decarboxylating), EC 2.3.1.41
   12-methyl-tetra-decanoyl-ACP + H+ + Malonyl-[acyl-carrier protein] -> 14-methyl-3-oxo-hexa-decanoyl-ACP + acyl carrier protein + CO2  (cytosol)
   Genes: IIC_RS11660 and IIC_RS11665

48. 14-methyl-3-oxo-hexa-decanoyl-ACPNADP+ oxidoreductase, EC 1.1.1.100
   14-methyl-3-oxo-hexa-decanoyl-ACP + H+ + NADPH <-> 14-methyl-3-hydroxy-hexa-decanoyl-ACP + NADP+  (cytosol)
   Genes: IIC_RS02200 or IIC_RS15825 or IIC_RS29830 or IIC_RS28635 or IIC_RS17080 or IIC_RS03040 or IIC_RS04670 or IIC_RS26070

49. 14-methyl-3-hydroxy-hexa-decanoyl-ACP hydro-lyase, EC 4.2.1.59
   14-methyl-3-hydroxy-hexa-decanoyl-ACP -> 14-methyl-trans-hexa-dec-2-enoyl-ACP + H2O  (cytosol)

50. 14-methyl-trans-hexa-dec-2-enoyl-ACPNAD+ oxidoreductase (A-specific), EC 1.3.1.9
   14-methyl-trans-hexa-dec-2-enoyl-ACP + H+ + NADH -> 14-methyl-hexa-decanoyl-ACP + NAD+  (cytosol)
   Genes: IIC_RS11450

51. 10-methyl-trans-undec-2-enoyl-ACPNAD+ oxidoreductase (A-specific), EC 1.3.1.9
   10-methyl-trans-undec-2-enoyl-ACP + H+ + NADH -> 10-methyl-undecanoyl-ACP + NAD+  (cytosol)
   Genes: IIC_RS11450

52. 10-methyl-undecanoyl-ACPmalonyl-[acyl-carrier-protein] C-acyltransferase (decarboxylating), EC 2.3.1.41
   10-methyl-undecanoyl-ACP + H+ + Malonyl-[acyl-carrier protein] -> 12-methyl-3-oxo-tridecanoyl-ACP + acyl carrier protein + CO2  (cytosol)
   Genes: IIC_RS11665 and IIC_RS11660

53. 12-methyl-3-oxo-tridecanoyl-ACPNADP+ oxidoreductase, EC 1.1.1.100
   12-methyl-3-oxo-tridecanoyl-ACP + H+ + NADPH <-> 12-methyl-3-hydroxy-tridecanoyl-ACP + NADP+  (cytosol)
   Genes: IIC_RS15825 or IIC_RS02200 or IIC_RS17080 or IIC_RS04670 or IIC_RS03040 or IIC_RS29830 or IIC_RS28635 or IIC_RS26070

54. 12-methyl-trans-tridec-2-enoyl-ACPNAD+ oxidoreductase (A-specific), EC 1.3.1.9
   12-methyl-trans-tridec-2-enoyl-ACP + H+ + NADH -> 12-methyl-tridecanoyl-ACP + NAD+  (cytosol)
   Genes: IIC_RS11450

55. 12-methyl-tridecanoyl-ACPmalonyl-[acyl-carrier-protein] C-acyltransferase (decarboxylating), EC 2.3.1.41
   12-methyl-tridecanoyl-ACP + H+ + Malonyl-[acyl-carrier protein] -> 14-methyl-3-oxo-pentadecanoyl-ACP + acyl carrier protein + CO2  (cytosol)
   Genes: IIC_RS11665 and IIC_RS11660

56. 14-methyl-3-oxo-pentadecanoyl-ACPNADP+ oxidoreductase, EC 1.1.1.100
   14-methyl-3-oxo-pentadecanoyl-ACP + H+ + NADPH <-> 14-methyl-3-hydroxy-pentadecanoyl-ACP + NADP+  (cytosol)
   Genes: IIC_RS26070 or IIC_RS15825 or IIC_RS02200 or IIC_RS29830 or IIC_RS28635 or IIC_RS17080 or IIC_RS04670 or IIC_RS03040

57. 14-methyl-trans-pentadec-2-enoyl-ACPNAD+ oxidoreductase (A-specific), EC 1.3.1.9
   14-methyl-trans-pentadec-2-enoyl-ACP + H+ + NADH -> 14-methyl-pentadecanoyl-ACP + NAD+  (cytosol)
   Genes: IIC_RS11450

58. 4-methyl-trans-pent-2-enoyl-ACPNAD+ oxidoreductase (A-specific), EC 1.3.1.9
   4-methyl-trans-pent-2-enoyl-ACP + H+ + NADH -> 4-methyl-pentanoyl-ACP + NAD+  (cytosol)
   Genes: IIC_RS11450

59. 4-methyl-pentanoyl-ACPmalonyl-[acyl-carrier-protein] C-acyltransferase (decarboxylating), EC 2.3.1.41
   4-methyl-pentanoyl-ACP + H+ + Malonyl-[acyl-carrier protein] -> 6-methyl-3-oxo-heptanoyl-ACP + acyl carrier protein + CO2  (cytosol)
   Genes: IIC_RS11660 and IIC_RS11665

60. 6-methyl-3-oxo-heptanoyl-ACPNADP+ oxidoreductase, EC 1.1.1.100
   6-methyl-3-oxo-heptanoyl-ACP + H+ + NADPH <-> 6-methyl-3-hydroxy-heptanoyl-ACP + NADP+  (cytosol)
   Genes: IIC_RS28635 or IIC_RS29830 or IIC_RS03040 or IIC_RS04670 or IIC_RS17080 or IIC_RS15825 or IIC_RS02200 or IIC_RS26070

61. 6-methyl-trans-hept-2-enoyl-ACPNAD+ oxidoreductase (A-specific), EC 1.3.1.9
   6-methyl-trans-hept-2-enoyl-ACP + H+ + NADH -> 6-methyl-heptanoyl-ACP + NAD+  (cytosol)
   Genes: IIC_RS11450

62. 6-methyl-heptanoyl-ACPmalonyl-[acyl-carrier-protein] C-acyltransferase (decarboxylating), EC 2.3.1.41
   6-methyl-heptanoyl-ACP + H+ + Malonyl-[acyl-carrier protein] -> 8-methyl-3-oxo-nonanoyl-ACP + acyl carrier protein + CO2  (cytosol)
   Genes: IIC_RS11660 and IIC_RS11665

63. 8-methyl-3-oxo-nonanoyl-ACPNADP+ oxidoreductase, EC 1.1.1.100
   8-methyl-3-oxo-nonanoyl-ACP + H+ + NADPH <-> 8-methyl-3-hydroxy-nonanoyl-ACP + NADP+  (cytosol)
   Genes: IIC_RS26070 or IIC_RS15825 or IIC_RS02200 or IIC_RS03040 or IIC_RS04670 or IIC_RS17080 or IIC_RS28635 or IIC_RS29830

64. 8-methyl-trans-non-2-enoyl-ACPNAD+ oxidoreductase (A-specific), EC 1.3.1.9
   8-methyl-trans-non-2-enoyl-ACP + H+ + NADH -> 8-methyl-nonanoyl-ACP + NAD+  (cytosol)
   Genes: IIC_RS11450

65. 8-methyl-nonanoyl-ACPmalonyl-[acyl-carrier-protein] C-acyltransferase (decarboxylating), EC 2.3.1.41
   8-methyl-nonanoyl-ACP + H+ + Malonyl-[acyl-carrier protein] -> 10-methyl-3-oxo-undecanoyl-ACP + acyl carrier protein + CO2  (cytosol)
   Genes: IIC_RS11665 and IIC_RS11660

66. 10-methyl-3-oxo-undecanoyl-ACPNADP+ oxidoreductase, EC 1.1.1.100
   10-methyl-3-oxo-undecanoyl-ACP + H+ + NADPH <-> 10-methyl-3-hydroxy-undecanoyl-ACP + NADP+  (cytosol)
   Genes: IIC_RS28635 or IIC_RS29830 or IIC_RS03040 or IIC_RS04670 or IIC_RS17080 or IIC_RS15825 or IIC_RS02200 or IIC_RS26070

67. 3-hydroxyacyl-CoA dehydratase (3-hydroxyisobutyryl-CoA), EC 4.2.1.17
   2-Methylprop-2-enoyl-CoA + H2O -> (S)-3-Hydroxyisobutyryl-CoA  (cytosol)
   Genes: WP_002088868.1 or WP_002010905.1 or WP_002015250.1 or WP_002143344.1 or IIC_RS26555

68. 3-hydroxyacyl-CoA ((R)-3-hydroxybutanoyl-CoA), EC 4.2.1.55
   (R)-3-hydroxybutanoyl-CoA(4-) <-> crotonoyl-CoA(4-) + H2O  (cytosol)
   Genes: WP_002017012.1 or IIC_RS11020 or IIC_RS13370 or WP_001067911.1

69. 3-hydroxyacyl-CoA dehydratase (3-hydroxybutanoyl-CoA), EC 4.2.1.17
   (S)-3-hydroxybutanoyl-CoA(4-) <-> crotonoyl-CoA(4-) + H2O  (cytosol)
   Genes: WP_002015250.1 or WP_002088868.1 or WP_002010905.1 or IIC_RS26555 or WP_002143344.1

70. 2-Methylprop-2-enoyl-CoA (2-Methylbut-2-enoyl-CoA), EC 4.2.1.17
   2-methylcrotonoyl-CoA(4-) + H2O <-> (2S,3S)-3-hydroxy-2-methylbutanoyl-CoA(4-)  (cytosol)
   Genes: (WP_002088868.1 or WP_002010905.1 or WP_002015250.1 or WP_002143344.1 or IIC_RS26555) or IIC_RS19155

71. 3-hydroxyacyl-CoA dehydrogenase (2-Methylacetoacetyl-CoA), EC 1.1.1.35
   (2S,3S)-3-hydroxy-2-methylbutanoyl-CoA(4-) + NAD+ <-> 2-methylacetoacetyl-CoA(4-) + H+ + NADH  (cytosol)
   Genes: (IIC_RS19155 and (WP_002143651.1 or IIC_RS19155)) or (WP_002143651.1 or IIC_RS19155)

72. Fatty-Acid- Coenzyme A Ligase (Tetradecanoate), EC 6.2.1.3
   ATP + CoA + tetradecanoate (n-C14:0) -> AMP + Diphosphate + Tetradecanoyl-CoA (n-C14:0CoA)  (cytosol)
   Genes: IIC_RS13470 or WP_002137724.1 or IIC_RS12045 or IIC_RS28370 or WP_012261774.1 or IIC_RS05430 or IIC_RS15730 or IIC_RS28380 or WP_002140535.1 or IIC_RS04395 or IIC_RS26545 or WP_002140765.1 or WP_016100956.1

73. C160 Fatty Acid Activation, EC 6.2.1.3
   ATP + CoA + Hexadecanoate (n-C16:0) -> AMP + Palmitoyl-CoA (n-C16:0CoA) + Diphosphate  (cytosol)
   Genes: (IIC_RS13470 or WP_002137724.1 or IIC_RS12045 or IIC_RS28370 or IIC_RS05430 or WP_012261774.1 or IIC_RS28380 or WP_002140535.1 or IIC_RS04395 or IIC_RS26545 or IIC_RS15730 or WP_016100956.1 or WP_002140765.1) or IIC_RS16025

74. Fatty-Acid- Coenzyme A Ligase (Hexadecenoate)
   ATP + CoA + Hexadecenoate (n-C16:1) <-> AMP + Hexadecenoyl-CoA (n-C16:1CoA) + Diphosphate  (cytosol)
   Genes: WP_012261774.1 or IIC_RS05430 or IIC_RS13470 or IIC_RS28370 or WP_002137724.1 or IIC_RS12045 or WP_002140765.1 or WP_016100956.1 or IIC_RS15730 or WP_002140535.1 or IIC_RS04395 or IIC_RS28380 or IIC_RS26545

75. C180 Fatty Acid Activation, EC 6.2.1.3
   ATP + CoA + octadecanoate (n-C18:0) -> AMP + Diphosphate + Stearoyl-CoA (n-C18:0CoA)  (cytosol)
   Genes: IIC_RS15730 or IIC_RS26545 or WP_002140535.1 or IIC_RS28380 or IIC_RS04395 or WP_002140765.1 or WP_016100956.1 or IIC_RS28370 or WP_002137724.1 or IIC_RS12045 or IIC_RS13470 or WP_012261774.1 or IIC_RS05430

76. C181 Fatty Acid Activation, EC 6.2.1.3
   ATP + CoA + octadecenoate (n-C18:1) -> AMP + Octadecenoyl-CoA (n-C18:1CoA) + Diphosphate  (cytosol)
   Genes: WP_012261774.1 or IIC_RS05430 or WP_002137724.1 or IIC_RS28370 or IIC_RS12045 or IIC_RS13470 or WP_002140765.1 or WP_016100956.1 or IIC_RS15730 or IIC_RS26545 or IIC_RS04395 or WP_002140535.1 or IIC_RS28380

77. fatty-acid--CoA ligase (ANTEISO15), EC 6.2.1.3
   ATP + CoA + Fatty acid (Anteiso-C15:0) <-> fa4coa,Anteiso-C15:0 CoA Anteisopentadecanoyl-CoA + AMP + Diphosphate  (cytosol)
   Genes: WP_016100956.1 or WP_002140765.1 or IIC_RS26545 or WP_002140535.1 or IIC_RS04395 or IIC_RS28380 or IIC_RS15730 or IIC_RS05430 or WP_012261774.1 or WP_002137724.1 or IIC_RS28370 or IIC_RS12045 or IIC_RS13470

78. fatty-acid--CoA ligase (ANTEISO17), EC 6.2.1.3
   ATP + CoA + Fatty acid (Anteiso-C17:0) <-> fa12coa,Anteiso-C17:0 CoA Anteisoheptadecanoyl-CoA + AMP + Diphosphate  (cytosol)
   Genes: IIC_RS13470 or WP_002137724.1 or IIC_RS28370 or IIC_RS12045 or WP_012261774.1 or IIC_RS05430 or IIC_RS15730 or WP_002140535.1 or IIC_RS04395 or IIC_RS28380 or IIC_RS26545 or WP_002140765.1 or WP_016100956.1

79. fatty-acid--CoA ligase (ISO14), EC 6.2.1.3
   ATP + CoA + Fatty acid (Iso-C14:0) <-> AMP + fa1coa,Iso-C14:0 CoA Isotetradecanoyl-CoA + Diphosphate  (cytosol)
   Genes: IIC_RS13470 or IIC_RS28370 or WP_002137724.1 or IIC_RS12045 or WP_012261774.1 or IIC_RS05430 or IIC_RS15730 or WP_002140535.1 or IIC_RS04395 or IIC_RS28380 or IIC_RS26545 or WP_002140765.1 or WP_016100956.1

80. fatty-acid--CoA ligase (ISO15), EC 6.2.1.3
   ATP + CoA + Fatty acid (Iso-C15:0) <-> AMP + fa3coa,Iso-C15:0 CoA Isopentadecanoyl-CoA + Diphosphate  (cytosol)
   Genes: WP_012261774.1 or IIC_RS05430 or WP_002137724.1 or IIC_RS12045 or IIC_RS28370 or IIC_RS13470 or WP_002140765.1 or WP_016100956.1 or IIC_RS15730 or IIC_RS26545 or IIC_RS28380 or WP_002140535.1 or IIC_RS04395

81. fatty-acid--CoA ligase (ISO16), EC 6.2.1.3
   ATP + CoA + Fatty acid (iso-C16:0) <-> AMP + fa6coa,Iso-C16:0 CoA Isohexadecanoyl-CoA + Diphosphate  (cytosol)
   Genes: WP_016100956.1 or WP_002140765.1 or IIC_RS28380 or WP_002140535.1 or IIC_RS04395 or IIC_RS26545 or IIC_RS15730 or IIC_RS05430 or WP_012261774.1 or IIC_RS13470 or WP_002137724.1 or IIC_RS28370 or IIC_RS12045

82. fatty-acid--CoA ligase (ISO17), EC 6.2.1.3
   ATP + CoA + Fatty acid (Iso-C17:0) <-> AMP + fa11coa, Iso-C17:0 CoA Isoheptadecanoyl-CoA + Diphosphate  (cytosol)
   Genes: WP_002137724.1 or IIC_RS28370 or IIC_RS12045 or IIC_RS13470 or IIC_RS05430 or WP_012261774.1 or IIC_RS26545 or IIC_RS04395 or WP_002140535.1 or IIC_RS28380 or IIC_RS15730 or WP_016100956.1 or WP_002140765.1

83. 3-hydroxyacyl-CoA dehydrogenase (acetoacetyl-CoA), EC 1.1.1.35
   Acetoacetyl-CoA + H+ + NADH <-> (S)-3-hydroxybutanoyl-CoA(4-) + NAD+  (cytosol)
   Genes: ((WP_002143651.1 or IIC_RS19155) and IIC_RS19155) or (IIC_RS19155 or WP_002143651.1)

84. 3-hydroxyacyl-CoA dehydrogenase (3-oxohexanoyl-CoA), EC 1.1.1.35
   3-Oxohexanoyl-CoA + H+ + NADH <-> (S)-3-Hydroxyhexanoyl-CoA + NAD+  (cytosol)
   Genes: (IIC_RS19155 and (IIC_RS19155 or WP_002143651.1)) or (WP_002143651.1 or IIC_RS19155)

85. 3-hydroxyacyl-CoA dehydrogenase (3-oxooctanoyl-CoA), EC 1.1.1.35
   3-Oxooctanoyl-CoA + H+ + NADH <-> (S)-3-Hydroxyoctanoyl-CoA + NAD+  (cytosol)
   Genes: ((WP_002143651.1 or IIC_RS19155) and IIC_RS19155) or (IIC_RS19155 or WP_002143651.1)

86. 3-hydroxyacyl-CoA dehydratase (3-hydroxyoctanoyl-CoA), EC 4.2.1.17
   (S)-3-Hydroxyoctanoyl-CoA <-> H2O + trans-Oct-2-enoyl-CoA  (cytosol)
   Genes: WP_002015250.1 or WP_002010905.1 or WP_002088868.1 or IIC_RS26555 or WP_002143344.1

87. 3-hydroxyacyl-CoA dehydrogenase (3-oxodecanoyl-CoA), EC 1.1.1.35
   3-Oxodecanoyl-CoA + H+ + NADH <-> (S)-3-Hydroxydecanoyl-CoA + NAD+  (cytosol)
   Genes: ((WP_002143651.1 or IIC_RS19155) and IIC_RS19155) or (IIC_RS19155 or WP_002143651.1)

88. 3-hydroxyacyl-CoA dehydratase (3-hydroxydecanoyl-CoA), EC 4.2.1.17
   (S)-3-Hydroxydecanoyl-CoA <-> trans-Dec-2-enoyl-CoA + H2O  (cytosol)
   Genes: WP_002143344.1 or IIC_RS26555 or WP_002088868.1 or WP_002010905.1 or WP_002015250.1

89. 3-hydroxyacyl-CoA dehydrogenase (3-oxododecanoyl-CoA), EC 1.1.1.35
   3-Oxododecanoyl-CoA + H+ + NADH <-> (S)-3-Hydroxydodecanoyl-CoA + NAD+  (cytosol)
   Genes: (IIC_RS19155 and (IIC_RS19155 or WP_002143651.1)) or (IIC_RS19155 or WP_002143651.1)

90. 3-hydroxyacyl-CoA dehydratase (3-hydroxydodecanoyl-CoA), EC 4.2.1.17
   (S)-3-Hydroxydodecanoyl-CoA <-> trans-Dodec-2-enoyl-CoA + H2O  (cytosol)
   Genes: WP_002015250.1 or WP_002010905.1 or WP_002088868.1 or IIC_RS26555 or WP_002143344.1

91. 3-hydroxyacyl-CoA dehydrogenase (3-oxotetradecanoyl-CoA), EC 1.1.1.35
   3-Oxotetradecanoyl-CoA + H+ + NADH <-> (S)-3-Hydroxytetradecanoyl-CoA + NAD+  (cytosol)
   Genes: ((WP_002143651.1 or IIC_RS19155) and IIC_RS19155) or (IIC_RS19155 or WP_002143651.1)

92. 3-hydroxyacyl-CoA dehydratase (3-hydroxytetradecanoyl-CoA), EC 4.2.1.17
   (S)-3-Hydroxytetradecanoyl-CoA <-> H2O + trans-Tetradec-2-enoyl-CoA  (cytosol)
   Genes: WP_002015250.1 or WP_002088868.1 or WP_002010905.1 or IIC_RS26555 or WP_002143344.1

93. 3-hydroxyacyl-CoA dehydrogenase (3-oxohexadecanoyl-CoA), EC 1.1.1.35
   3-oxopalmitoyl-CoA(4-) + H+ + NADH <-> (S)-3-Hydroxyhexadecanoyl-CoA + NAD+  (cytosol)
   Genes: (IIC_RS19155 and (WP_002143651.1 or IIC_RS19155)) or (IIC_RS19155 or WP_002143651.1)

94. 3-hydroxyacyl-CoA dehydratase (3-hydroxyhexadecanoyl-CoA), EC 4.2.1.17
   (S)-3-Hydroxyhexadecanoyl-CoA <-> H2O + trans-Hexadec-2-enoyl-CoA  (cytosol)
   Genes: IIC_RS26555 or WP_002143344.1 or WP_002015250.1 or WP_002010905.1 or WP_002088868.1

95. 3-hydroxyadipyl-CoA dehydrogenase (NADH), EC 1.1.1.35
   (3S)-3-Hydroxyadipyl-CoA + NAD+ -> H+ + NADH + 3-Oxoadipyl-CoA  (cytosol)
   Genes: ((IIC_RS19155 or WP_002143651.1) and IIC_RS19155) or (IIC_RS19155 or WP_002143651.1)

96. beta-ketoacyl-ACP synthase, EC 2.3.1.41
   Acetyl-ACP + H+ + Malonyl-[acyl-carrier protein] -> acyl carrier protein + Acetoacetyl-ACP + CO2  (cytosol)
   Genes: IIC_RS11660 and IIC_RS11665

97. 3-oxoacyl-[acyl-carrier-protein] reductase (n-C4:0), EC 1.1.1.100
   Acetoacetyl-ACP + H+ + NADPH <-> (3R)-3-Hydroxyacyl-[acyl-carrier protein] + NADP+  (cytosol)
   Genes: IIC_RS15825 or IIC_RS02200 or IIC_RS04670 or IIC_RS03040 or IIC_RS17080 or IIC_RS28635 or IIC_RS29830 or IIC_RS26070

98. 3-hydroxyacyl-[acyl-carrier-protein] dehydratase (n-C4:0), EC 4.2.1.59
   (3R)-3-Hydroxyacyl-[acyl-carrier protein] -> But-2-enoyl-[acyl-carrier protein] + H2O  (cytosol)

99. enoyl-[acyl-carrier-protein] reductase (NADH) (n-C4:0), EC 1.3.1.9
   But-2-enoyl-[acyl-carrier protein] + H+ + NADH -> Butyryl-ACP (n-C4:0ACP) + NAD+  (cytosol)
   Genes: IIC_RS11450

100. 3-oxoacyl-[acyl-carrier-protein] synthase (n-C6:0), EC 2.3.1.41
   Butyryl-ACP (n-C4:0ACP) + H+ + Malonyl-[acyl-carrier protein] -> 3-Oxohexanoyl-[acyl-carrier protein] + acyl carrier protein + CO2  (cytosol)
   Genes: IIC_RS11665 and IIC_RS11660

101. 3-oxoacyl-[acyl-carrier-protein] reductase (n-C6:0), EC 1.1.1.100
   3-Oxohexanoyl-[acyl-carrier protein] + H+ + NADPH <-> (R)-3-Hydroxyhexanoyl-[acyl-carrier protein] + NADP+  (cytosol)
   Genes: IIC_RS02200 or IIC_RS15825 or IIC_RS29830 or IIC_RS28635 or IIC_RS17080 or IIC_RS03040 or IIC_RS04670 or IIC_RS26070

102. 3-hydroxyacyl-[acyl-carrier-protein] dehydratase (n-C6:0), EC 4.2.1.59
   (R)-3-Hydroxyhexanoyl-[acyl-carrier protein] -> H2O + trans-Hex-2-enoyl-[acyl-carrier protein]  (cytosol)

103. enoyl-[acyl-carrier-protein] reductase (NADH) (n-C6:0), EC 1.3.1.9
   H+ + NADH + trans-Hex-2-enoyl-[acyl-carrier protein] -> Hexanoyl-ACP (n-C6:0ACP) + NAD+  (cytosol)
   Genes: IIC_RS11450

104. 3-oxoacyl-[acyl-carrier-protein] synthase (n-C8:0), EC 2.3.1.41
   H+ + Hexanoyl-ACP (n-C6:0ACP) + Malonyl-[acyl-carrier protein] -> 3-Oxooctanoyl-[acyl-carrier protein] + acyl carrier protein + CO2  (cytosol)
   Genes: IIC_RS11660 and IIC_RS11665

105. 3-oxoacyl-[acyl-carrier-protein] reductase (n-C8:0), EC 1.1.1.100
   3-Oxooctanoyl-[acyl-carrier protein] + H+ + NADPH <-> (R)-3-Hydroxyoctanoyl-[acyl-carrier protein] + NADP+  (cytosol)
   Genes: IIC_RS17080 or IIC_RS03040 or IIC_RS04670 or IIC_RS29830 or IIC_RS28635 or IIC_RS02200 or IIC_RS15825 or IIC_RS26070

106. 3-hydroxyacyl-[acyl-carrier-protein] dehydratase (n-C8:0), EC 4.2.1.59
   (R)-3-Hydroxyoctanoyl-[acyl-carrier protein] -> H2O + trans-Oct-2-enoyl-[acyl-carrier protein]  (cytosol)

107. enoyl-[acyl-carrier-protein] reductase (NADH) (n-C8:0), EC 1.3.1.9
   H+ + NADH + trans-Oct-2-enoyl-[acyl-carrier protein] -> NAD+ + Octanoyl-ACP (n-C8:0ACP)  (cytosol)
   Genes: IIC_RS11450

108. 3-oxoacyl-[acyl-carrier-protein] synthase (n-C10:0), EC 2.3.1.41
   H+ + Malonyl-[acyl-carrier protein] + Octanoyl-ACP (n-C8:0ACP) -> 3-Oxodecanoyl-[acyl-carrier protein] + acyl carrier protein + CO2  (cytosol)
   Genes: IIC_RS11665 and IIC_RS11660

109. 3-oxoacyl-[acyl-carrier-protein] reductase (n-C10:0), EC 1.1.1.100
   3-Oxodecanoyl-[acyl-carrier protein] + H+ + NADPH <-> (R)-3-Hydroxydecanoyl-[acyl-carrier protein] + NADP+  (cytosol)
   Genes: IIC_RS26070 or IIC_RS15825 or IIC_RS02200 or IIC_RS03040 or IIC_RS04670 or IIC_RS17080 or IIC_RS28635 or IIC_RS29830

110. 3-hydroxyacyl-[acyl-carrier-protein] dehydratase (n-C10:0), EC 4.2.1.59
   (R)-3-Hydroxydecanoyl-[acyl-carrier protein] -> H2O + trans-Dec-2-enoyl-[acyl-carrier protein]  (cytosol)

111. enoyl-[acyl-carrier-protein] reductase (NADH) (n-C10:0), EC 1.3.1.9
   H+ + NADH + trans-Dec-2-enoyl-[acyl-carrier protein] -> Decanoyl-ACP (n-C10:0ACP) + NAD+  (cytosol)
   Genes: IIC_RS11450

112. 3-oxoacyl-[acyl-carrier-protein] synthase (n-C12:0), EC 2.3.1.41
   Decanoyl-ACP (n-C10:0ACP) + H+ + Malonyl-[acyl-carrier protein] -> 3-Oxododecanoyl-[acyl-carrier protein] + acyl carrier protein + CO2  (cytosol)
   Genes: IIC_RS11660 and IIC_RS11665

113. 3-oxoacyl-[acyl-carrier-protein] reductase (n-C12:0), EC 1.1.1.100
   3-Oxododecanoyl-[acyl-carrier protein] + H+ + NADPH <-> (R)-3-Hydroxydodecanoyl-[acyl-carrier protein] + NADP+  (cytosol)
   Genes: IIC_RS02200 or IIC_RS15825 or IIC_RS03040 or IIC_RS04670 or IIC_RS17080 or IIC_RS28635 or IIC_RS29830 or IIC_RS26070

114. 3-hydroxyacyl-[acyl-carrier-protein] dehydratase (n-C12:0), EC 4.2.1.59
   (R)-3-Hydroxydodecanoyl-[acyl-carrier protein] -> H2O + trans-Dodec-2-enoyl-[acyl-carrier protein]  (cytosol)

115. enoyl-[acyl-carrier-protein] reductase (NADH) (n-C12:0), EC 1.3.1.9
   H+ + NADH + trans-Dodec-2-enoyl-[acyl-carrier protein] -> Dodecanoyl-ACP (n-C12:0ACP) + NAD+  (cytosol)
   Genes: IIC_RS11450

116. 3-oxoacyl-[acyl-carrier-protein] synthase (n-C14:0), EC 2.3.1.41
   Dodecanoyl-ACP (n-C12:0ACP) + H+ + Malonyl-[acyl-carrier protein] -> 3-Oxotetradecanoyl-[acyl-carrier protein] + acyl carrier protein + CO2  (cytosol)
   Genes: IIC_RS11660 and IIC_RS11665

117. 3-oxoacyl-[acyl-carrier-protein] reductase (n-C14:0), EC 1.1.1.100
   3-Oxotetradecanoyl-[acyl-carrier protein] + H+ + NADPH <-> (R)-3-Hydroxytetradecanoyl-[acyl-carrier protein] + NADP+  (cytosol)
   Genes: IIC_RS26070 or IIC_RS02200 or IIC_RS15825 or IIC_RS17080 or IIC_RS03040 or IIC_RS04670 or IIC_RS29830 or IIC_RS28635

118. 3-hydroxyacyl-[acyl-carrier-protein] dehydratase (n-C14:0), EC 4.2.1.59
   (R)-3-Hydroxytetradecanoyl-[acyl-carrier protein] -> H2O + trans-Tetradec-2-enoyl-[acyl-carrier protein]  (cytosol)

119. enoyl-[acyl-carrier-protein] reductase (NADH) (n-C14:0), EC 1.3.1.9
   H+ + NADH + trans-Tetradec-2-enoyl-[acyl-carrier protein] -> Myristoyl-ACP (n-C14:0ACP) + NAD+  (cytosol)
   Genes: IIC_RS11450

120. 3-oxoacyl-[acyl-carrier-protein] synthase (n-C16:0), EC 2.3.1.41
   H+ + Malonyl-[acyl-carrier protein] + Myristoyl-ACP (n-C14:0ACP) -> 3-Oxohexadecanoyl-[acyl-carrier protein] + acyl carrier protein + CO2  (cytosol)
   Genes: IIC_RS11665 and IIC_RS11660

121. 3-oxoacyl-[acyl-carrier-protein] reductase (n-C16:0), EC 1.1.1.100
   3-Oxohexadecanoyl-[acyl-carrier protein] + H+ + NADPH <-> R-3-hydroxypalmitoyl-[acyl-carrier protein] + NADP+  (cytosol)
   Genes: IIC_RS26070 or IIC_RS29830 or IIC_RS28635 or IIC_RS17080 or IIC_RS03040 or IIC_RS04670 or IIC_RS15825 or IIC_RS02200

122. 3-hydroxyacyl-[acyl-carrier-protein] dehydratase (n-C16:0), EC 4.2.1.59
   R-3-hydroxypalmitoyl-[acyl-carrier protein] -> H2O + trans-Hexadec-2-enoyl-[acyl-carrier protein]  (cytosol)

123. enoyl-[acyl-carrier-protein] reductase (NADH) (n-C16:0), EC 1.3.1.9
   H+ + NADH + trans-Hexadec-2-enoyl-[acyl-carrier protein] -> NAD+ + Palmitoyl-ACP (n-C16:0ACP)  (cytosol)
   Genes: IIC_RS11450

124. 3-oxoacyl-[acyl-carrier-protein] synthase (n-C18:0), EC 2.3.1.41
   H+ + Malonyl-[acyl-carrier protein] + Palmitoyl-ACP (n-C16:0ACP) -> 3-Oxooctadecanoyl-[acyl-carrier protein] + acyl carrier protein + CO2  (cytosol)
   Genes: IIC_RS11660 and IIC_RS11665

125. 3-oxoacyl-[acyl-carrier-protein] reductase (n-C18:0), EC 1.1.1.100
   3-Oxooctadecanoyl-[acyl-carrier protein] + H+ + NADPH <-> (R)-3-Hydroxyoctadecanoyl-[acyl-carrier protein] + NADP+  (cytosol)
   Genes: IIC_RS28635 or IIC_RS29830 or IIC_RS03040 or IIC_RS04670 or IIC_RS17080 or IIC_RS02200 or IIC_RS15825 or IIC_RS26070

126. 3-hydroxyacyl-[acyl-carrier-protein] dehydratase (n-C18:0), EC 4.2.1.59
   (R)-3-Hydroxyoctadecanoyl-[acyl-carrier protein] -> H2O + trans-octadec-2-enoyl-[acyl-carrier protein]  (cytosol)

127. enoyl-[acyl-carrier-protein] reductase (NADH) (n-C18:0), EC 1.3.1.9
   H+ + NADH + trans-octadec-2-enoyl-[acyl-carrier protein] -> NAD+ + Octadecanoyl-ACP (n-C18:0ACP)  (cytosol)
   Genes: IIC_RS11450

Genes: IIC_RS26070, IIC_RS15825, IIC_RS02200, IIC_RS03040, IIC_RS04670, IIC_RS17080, IIC_RS28635, IIC_RS29830, IIC_RS11665, IIC_RS11660, IIC_RS11450, WP_002015250.1, WP_002088868.1, WP_002010905.1, IIC_RS26555, WP_002143344.1, WP_002017012.1, IIC_RS11020, IIC_RS13370, WP_001067911.1, IIC_RS19155, IIC_RS13470, WP_002137724.1, IIC_RS12045, IIC_RS28370, WP_012261774.1, IIC_RS05430, IIC_RS15730, IIC_RS28380, WP_002140535.1, IIC_RS04395, IIC_RS26545, WP_002140765.1, WP_016100956.1, IIC_RS16025, WP_002143651.1

Subsystem: Fatty acid synthesis